AGORA2 Salmonella enterica subsp enterica serovar Enteritidis str CDC 2010K 1810: Pyrimidine catabolism
Organism: Salmonella enterica subsp enterica serovar Enteritidis str CDC 2010K 1810
12 reactions and 8 genes.

- cytosine + H2O + H+ => Ammonium + uracil in the cytosol. Cytosine Deaminase (EC 3.5.4.1), encoded by SEEE1810_RS27975.
- phosphate + Uridine <=> alpha-D-Ribose 1-phosphate + uracil in the cytosol. Pyrimidine-Nucleoside Phosphorylase (Uracil) (EC 2.4.2.2, 2.4.2.3), encoded by SEEE1810_RS24720.
- dUTP + H2O => dUMP + H+ + Diphosphate in the cytosol. DUTP Diphosphatase (EC 3.6.1.-, 3.6.1.23, 3.6.1.9), encoded by SEEE1810_RS42735.
- dUMP + H2O => Deoxyuridine + phosphate in the cytosol. 5-Nucleotidase (dUMP) (EC 3.1.3.5, 3.1.3.89), encoded by (SEEE1810_RS38390 or SEEE1810_RS40395) or SEEE1810_RS37195.
- 5-Methylcytosine + H2O + H+ => Ammonium + Thymine in the cytosol. 5-Methylcytosine aminohydrolase (EC 3.5.4.1), encoded by SEEE1810_RS27975.
- phosphate + Thymidine <=> 2-Deoxy-D-ribose 1-phosphate + Thymine in the cytosol. Thymidine Phosphorylase (EC 2.4.2.2, 2.4.2.4), encoded by SEEE1810_RS38090.
- H2O + UMP => phosphate + Uridine in the cytosol. 5-Nucleotidase (UMP) (EC 3.1.3.5), encoded by SEEE1810_RS38390 or SEEE1810_RS40395.
- dCMP + H2O => Deoxycytidine + phosphate in the cytosol. 5-Nucleotidase (dCMP) (EC 3.1.3.5, 3.1.3.89), encoded by SEEE1810_RS40395 or SEEE1810_RS38390.
- Deoxycytidine + H2O + H+ => Deoxyuridine + Ammonium in the cytosol. Deoxycytidine Deaminase (EC 3.5.4.5), encoded by SEEE1810_RS29580.
- CMP + H2O => Cytidine + phosphate in the cytosol. 5-Nucleotidase (CMP) (EC 3.1.3.5, 3.1.3.91), encoded by SEEE1810_RS38390 or SEEE1810_RS40395.
- Cytidine + H2O + H+ => Ammonium + Uridine in the cytosol. Cytidine Deaminase (EC 3.5.4.5), encoded by SEEE1810_RS29580.
- dTMP + H2O => phosphate + Thymidine in the cytosol. 5-Nucleotidase (dTMP) (EC 3.1.3.35, 3.1.3.5, 3.1.3.89), encoded by SEEE1810_RS40395 or SEEE1810_RS38390.

Genes: SEEE1810_RS27975, SEEE1810_RS29580, SEEE1810_RS42735, SEEE1810_RS38390, SEEE1810_RS40395, SEEE1810_RS37195, SEEE1810_RS24720, SEEE1810_RS38090